One subsystem of AGORA2 Klebsiella pneumoniae VAKPC276, a genome-scale metabolic model of Klebsiella pneumoniae VAKPC276, version 2.01: 18 reactions and 26 genes.
Reactions are grouped by the subsystem they have in other AGORA2 strains.

- 2-Deoxy-5-hydroxymethylcytidine-5-diphosphate + ATP <-> 2-Deoxy-5-hydroxymethylcytidine-5-triphosphate + ADP in the cytoplasm. ATP:2-deoxy-5-hydroxymethylcytidine-5-diphosphate phosphotransferase, encoded by WP_004144312.1.
- cytosine + H2O + H+ -> Ammonium + uracil in the cytoplasm. Cytosine Deaminase (EC 3.5.4.1), encoded by HK39_RS13860 or WP_002894156.1 or HK39_RS19590 or HK39_RS05230 or WP_002920241.1 or WP_002912441.1.
- phosphate + Uridine <-> alpha-D-Ribose 1-phosphate + uracil in the cytoplasm. Pyrimidine-Nucleoside Phosphorylase (Uracil) (EC 2.4.2.2, 2.4.2.3), encoded by WP_002883419.1 or HK39_RS06895.
- dCTP + 2 H2O -> dUMP + Ammonium + Diphosphate in the cytoplasm. dCTP aminohydrolase (dUMP-forming), encoded by WP_002912869.1 or HK39_RS05910.
- dUMP + H2O -> Deoxyuridine + phosphate in the cytoplasm. 5-Nucleotidase (dUMP) (EC 3.1.3.5, 3.1.3.89), encoded by HK39_RS24010 or HK39_RS20285 or HK39_RS08675.
- 5,6-dihydrouracil + H2O -> N-carbamoyl-beta-alaninate + H+ in the cytoplasm. Dihydropyrimidinase (5, 6-Dihydrouracil) (EC 3.5.2.2), encoded by HK39_RS02375 or HK39_RS05735 or HK39_RS13990.
- N-carbamoyl-beta-alaninate + H2O + 2 H+ -> beta-alanine + CO2 + Ammonium in the cytoplasm. B-Ureidopropionase (EC 3.5.1.6), encoded by HK39_RS05350.
- 5,6-dihydrothymine + H2O -> 3-Ureidoisobutyrate + H+ in the cytoplasm. Dihydropyrimidinase (Dihydrothymine) (EC 3.5.2.2), encoded by HK39_RS05735 or HK39_RS13990 or HK39_RS02375.
- 3-Ureidoisobutyrate + H2O + 2 H+ -> D-3-Amino-isobutanoate + CO2 + Ammonium in the cytoplasm. Beta-Ureidopropionase (D-3-Amino-Isobutanoate Forming), encoded by HK39_RS05350.
- dUTP + H2O -> dUMP + H+ + Diphosphate in the cytoplasm. DUTP Diphosphatase (EC 3.6.1.-, 3.6.1.23, 3.6.1.9), encoded by WP_004145270.1 or HK39_RS08215 or HK39_RS14665 or WP_004144532.1 or WP_004141974.1.
- 5-Methylcytosine + H2O + H+ -> Ammonium + Thymine in the cytoplasm. 5-Methylcytosine aminohydrolase (EC 3.5.4.1), encoded by HK39_RS13860 or WP_002894156.1 or HK39_RS19590 or HK39_RS05230 or WP_002920241.1 or WP_002912441.1.
- phosphate + Thymidine <-> 2-Deoxy-D-ribose 1-phosphate + Thymine in the cytoplasm. Thymidine Phosphorylase (EC 2.4.2.2, 2.4.2.4), encoded by WP_002887787.1 or HK39_RS22735.
- H2O + UMP -> phosphate + Uridine in the cytoplasm. 5-Nucleotidase (UMP) (EC 3.1.3.5), encoded by HK39_RS24010 or HK39_RS20285.
- dCMP + H2O -> Deoxycytidine + phosphate in the cytoplasm. 5-Nucleotidase (dCMP) (EC 3.1.3.5, 3.1.3.89), encoded by HK39_RS20285 or HK39_RS24010.
- Deoxycytidine + H2O + H+ -> Deoxyuridine + Ammonium in the cytoplasm. Deoxycytidine Deaminase (EC 3.5.4.5), encoded by HK39_RS05910 or WP_002912869.1 or HK39_RS24130.
- CMP + H2O -> Cytidine + phosphate in the cytoplasm. 5-Nucleotidase (CMP) (EC 3.1.3.5, 3.1.3.91), encoded by HK39_RS20285 or HK39_RS24010.
- Cytidine + H2O + H+ -> Ammonium + Uridine in the cytoplasm. Cytidine Deaminase (EC 3.5.4.5), encoded by WP_002912869.1 or HK39_RS05910 or HK39_RS24130.
- dTMP + H2O -> phosphate + Thymidine in the cytoplasm. 5-Nucleotidase (dTMP) (EC 3.1.3.35, 3.1.3.5, 3.1.3.89), encoded by HK39_RS20285 or HK39_RS24010.

Genes: WP_004144312.1, HK39_RS05350, HK39_RS13860, WP_002894156.1, HK39_RS19590, HK39_RS05230, WP_002920241.1, WP_002912441.1, WP_002912869.1, HK39_RS05910, HK39_RS24130, HK39_RS02375, HK39_RS05735, HK39_RS13990, WP_004145270.1, HK39_RS08215, HK39_RS14665, WP_004144532.1, WP_004141974.1, HK39_RS24010, HK39_RS20285, HK39_RS08675, WP_002883419.1, HK39_RS06895, WP_002887787.1, HK39_RS22735

Subsystem: Pyrimidine catabolism